AGORA2 Streptococcus pneumoniae 6901 05: Purine synthesis
Organism: Streptococcus pneumoniae 6901 05
11 reactions and 11 genes.

- N6-(1,2-Dicarboxyethyl)-AMP <=> AMP + Fumarate in the cytosol. adenylsuccinate lyase (EC 4.3.2.2), encoded by SPAR122_RS03640.
- (S)-2-[5-Amino-1-(5-phospho-D-ribosyl)imidazole-4-carboxamido]succinate <=> 5-Amino-1-(5-Phospho-D-ribosyl)imidazole-4-carboxamide + Fumarate in the cytosol. adenylosuccinate lyase (EC 4.3.2.2), encoded by SPAR122_RS03640.
- 10-Formyltetrahydrofolate + 5-Amino-1-(5-Phospho-D-ribosyl)imidazole-4-carboxamide <=> 5-Formamido-1-(5-phospho-D-ribosyl)imidazole-4-carboxamide + 5,6,7,8-Tetrahydrofolate in the cytosol. Phosphoribosylaminoimidazolecarboxamide Formyltransferase (EC 2.1.2.3), encoded by 760863.3.55_12.peg or 760863.3.56_12.peg.
- H2O + IMP <=> 5-Formamido-1-(5-phospho-D-ribosyl)imidazole-4-carboxamide in the cytosol. IMP Cyclohydrolase (EC 2.1.2.3, 3.5.4.10), encoded by 760863.3.55_12.peg or 760863.3.56_12.peg.
- L-glutamine + H2O + 5-Phospho-alpha-D-ribose 1-diphosphate => L-glutamate + Diphosphate + 5-Phospho-beta-D-ribosylamine in the cytosol. Glutamine Phosphoribosyldiphosphate Amidotransferase (EC 2.4.2.14), encoded by 760863.3.51.peg.
- ATP + Glycine + 5-Phospho-beta-D-ribosylamine => ADP + N1-(5-Phospho-D-ribosyl)glycinamide + H+ + phosphate in the cytosol. phosphoribosylglycinamide synthetase (EC 6.3.4.13), encoded by 760863.3.57.peg.
- 10-Formyltetrahydrofolate + N1-(5-Phospho-D-ribosyl)glycinamide => N2-Formyl-N1-(5-phospho-D-ribosyl)glycinamide + H+ + 5,6,7,8-Tetrahydrofolate in the cytosol. phosphoribosylglycinamide formyltransferase, irreversible (EC 2.1.2.2), encoded by 760863.3.53_3.peg.
- ATP + N2-Formyl-N1-(5-phospho-D-ribosyl)glycinamide + L-glutamine + H2O => ADP + 2-(Formamido)-N1-(5-phospho-D-ribosyl)acetamidine + L-glutamate + H+ + phosphate in the cytosol. Phosphoribosylformylglycinamidine Synthase (EC 6.3.5.3), encoded by 760863.3.50_5_6.peg or 760863.3.50_5_6.peg.
- ATP + 2-(Formamido)-N1-(5-phospho-D-ribosyl)acetamidine => ADP + 5-amino-1-(5-phospho-D-ribosyl)imidazole + 2 H+ + phosphate in the cytosol. phosphoribosylaminoimidazole synthase (EC 6.3.3.1), encoded by 760863.3.52_8.peg.
- 5-amino-1-(5-phospho-D-ribosyl)imidazole + ATP + Bicarbonate => 5-amino-1-(5-phospho-D-ribosyl)imidazole-4-carboxylate + ADP + H+ + phosphate in the cytosol. Phosphoribosylaminoimidazole carboxylase (EC 4.1.1.21), encoded by 760863.3.59_22.peg or 760863.3.60_9.peg.
- 5-amino-1-(5-phospho-D-ribosyl)imidazole-4-carboxylate + L-aspartate + ATP => (S)-2-[5-Amino-1-(5-phospho-D-ribosyl)imidazole-4-carboxamido]succinate + ADP + H+ + phosphate in the cytosol. phosphoribosylaminoimidazolesuccinocarboxamide synthase (EC 6.3.2.6), encoded by 760863.3.49_10.peg.

Genes: SPAR122_RS03640, 760863.3.55_12.peg, 760863.3.56_12.peg, 760863.3.59_22.peg, 760863.3.60_9.peg, 760863.3.53_3.peg, 760863.3.51.peg, 760863.3.57.peg, 760863.3.52_8.peg, 760863.3.49_10.peg, 760863.3.50_5_6.peg